One subsystem of Escherichia_6 (cgj-tang/MAMBO_MCMC_run), a genome-scale metabolic model of an organism or community that the file does not name: 10 reactions and 8 genes.
The model file names no subsystems; reactions are grouped by the subsystem or pathway that their identifiers have in BiGG, VMH, KEGG or MetaCyc, so a group may be only a fragment of its pathway.

reaction | equation | compartment | EC | gene rule | PMID
L-Histidinol-phosphate phosphohydrolase | H2O + L-histidinol-phosphate -> Phosphate + H+ + L-Histidinol | cytosol_0 | 3.1.3.15 | kb|g.3205.peg.4925 | -
L-Histidinol:NAD+ oxidoreductase | NAD + L-Histidinol <-> NADH + H+ + L-Histidinal | cytosol_0 | 1.1.1.23 | kb|g.3205.peg.4266 | -
L-Histidinal:NAD+ oxidoreductase | H2O + NAD + L-Histidinal -> NADH + 2 H+ + L-Histidine | cytosol_0 | 1.1.1.23 | kb|g.3205.peg.4266 | -
5-Amino-2-oxopentanoate:2-oxoglutarate aminotransferase | 2-Oxoglutarate + L-histidinol-phosphate <-> L-Glutamate + imidazole acetol-phosphate | cytosol_0 | 2.6.1.9 | (kb|g.3205.peg.4363) and unknown gene | -
1-(5-Phospho-D-ribosyl)-ATP:pyrophosphate phosphoribosyl-transferase | ATP + PRPP -> PPi + Phosphoribosyl-ATP | cytosol_0 | 2.4.2.17 | kb|g.3205.peg.4639 | -
Phosphoribosyl-ATP pyrophosphohydrolase | H2O + Phosphoribosyl-ATP -> PPi + Phosphoribosyl-AMP | cytosol_0 | 3.6.1.31 | (kb|g.3205.peg.4535) and (kb|g.3205.peg.4535) | -
1-(5-phospho-D-ribosyl)-AMP 1,6-hydrolase | H2O + Phosphoribosyl-AMP <-> phosphoribosylformiminoaicar-phosphate | cytosol_0 | 3.5.4.19 | (kb|g.3205.peg.4535) and (kb|g.3205.peg.4535) | -
N-(5'-Phospho-D-ribosylformimino)-5-amino-1- | phosphoribosylformiminoaicar-phosphate <-> phosphoribulosylformimino-AICAR-phosphate | cytosol_0 | 5.3.1.16 | kb|g.3205.peg.4616 | -
Imidazole-glycerol-3-phosphate synthase | L-Glutamine + phosphoribulosylformimino-AICAR-phosphate -> L-Glutamate + H+ + D-erythro-imidazol-glycerol-phosphate + AICAR | cytosol_0 | 2.4.2.-, 4.1.3.-, 4.3.2.10 | (kb|g.3205.peg.4796) and (kb|g.3205.peg.4062) | -
D-erythro-1-(Imidazol-4-yl)glycerol 3-phosphate hydro-lyase | D-erythro-imidazol-glycerol-phosphate -> H2O + imidazole acetol-phosphate | cytosol_0 | 4.2.1.19 | kb|g.3205.peg.4925 | -

Subsystem: Histidine metabolism